gapseq_com (YunliEricHsieh/IMIC): dTDP-D-desosamine biosynthesis
Organism: an organism or community that the file does not name
9 reactions and 12 genes.
The model file names no subsystems; reactions are grouped by the subsystem or pathway that their identifiers have in BiGG, VMH, KEGG or MetaCyc, so a group may be only a fragment of its pathway.

- Glucose-1-phosphate-c0 + TTP-c0 => PPi-c0 + dTDPglucose-c0 in the c 8. dTTP:alpha-D-glucose-1-phosphate thymidylyltransferase, encoded by HLX50_21060.
- dTDPglucose-c0 => dTDP-4-oxo-6-deoxy-D-glucose-c0 + H2O-c0 in the c 8. dTDPglucose 4,6-hydro-lyase, encoded by HLX50_10720.
- Acetyl-CoA-c0 + dTDP-4-oxo-6-deoxy-D-glucose-c0 + L-Glutamate-c0 => H+-c0 + dTDP-4-acetamido-4,6-dideoxy-D-glucose-c0 + 2-Oxoglutarate-c0 + CoA-c0 in the c 8. dTDP-4-acetamido-4,6-dideoxy-D-glucose:2-oxoglutarate aminotransferase, encoded by HLX50_20750.
- H+-c0 + dTDP-4-acetamido-4,6-dideoxy-D-glucose-c0 + 2-Oxoglutarate-c0 + CoA-c0 => Acetyl-CoA-c0 + dTDP-4-oxo-6-deoxy-D-glucose-c0 + L-Glutamate-c0 in the c 8. dTDP-4-acetamido-4,6-dideoxy-D-glucose:2-oxoglutarate aminotransferase, no gene assigned.
- dTDP-4-oxo-6-deoxy-D-glucose-c0 + L-Glutamate-c0 => dTDP-4-amino-4,6-dideoxy-D-glucose-c0 + 2-Oxoglutarate-c0 in the c 8. dTDP-4-amino-4,6-dideoxy-D-glucose:2-oxoglutarate aminotransferase, encoded by HLX50_05355 or HLX50_09775 or HLX50_10420 or HLX50_18945 or HLX50_19225.
- dTDP-4-amino-4,6-dideoxy-D-glucose-c0 + 2-Oxoglutarate-c0 => dTDP-4-oxo-6-deoxy-D-glucose-c0 + L-Glutamate-c0 in the c 8. dTDP-4-amino-4,6-dideoxy-D-glucose:2-oxoglutarate aminotransferase, encoded by HLX50_03305 or HLX50_10805.
- dTDP-4-oxo-6-deoxy-D-glucose-c0 + L-Glutamate-c0 => dTDP-4-amino-4,6-dideoxy-D-galactose-c0 + 2-Oxoglutarate-c0 in the c 8. dTDP-4-amino-4,6-dideoxy-D-galactose:2-oxoglutarate aminotransferase, encoded by HLX50_05355 or HLX50_09775 or HLX50_10420 or HLX50_18945 or HLX50_19225.
- dTDP-4-amino-4,6-dideoxy-D-galactose-c0 + 2-Oxoglutarate-c0 => dTDP-4-oxo-6-deoxy-D-glucose-c0 + L-Glutamate-c0 in the c 8. dTDP-4-amino-4,6-dideoxy-D-galactose:2-oxoglutarate aminotransferase, encoded by HLX50_09390.
- PPi-c0 + dTDPglucose-c0 => Glucose-1-phosphate-c0 + TTP-c0 in the c 8. dTTP:alpha-D-glucose-1-phosphate thymidylyltransferase, encoded by HLX50_20970.